One subsystem of model_saz_final (SophiaSantos/DesignOptimizationMicrobialCommunities), a genome-scale metabolic model of an organism or community that the file does not name: 101 reactions and 79 genes.

1. 2-Phospho-D-glycerate <=> Phosphoenolpyruvate + H2O, EC 4.2.1.11
   2-Phospho-D-glycerate <-> Phosphoenolpyruvate + H2O  (cytoplasmic)
   Genes: eno [SULAZ_1495]

2. Phosphoenolpyruvate + Shikimate 3-phosphate <=> Orthophosphate + 5-O-(1-Carboxyvinyl)-3-phosphoshikimate, EC 2.5.1.19
   Phosphoenolpyruvate + Shikimate 3-phosphate <-> 5-O-(1-Carboxyvinyl)-3-phosphoshikimate + Orthophosphate  (cytoplasmic)
   Genes: aroA [SULAZ_0985]

3. 5-O-(1-Carboxyvinyl)-3-phosphoshikimate => Chorismate + Orthophosphate, EC 4.2.3.5
   5-O-(1-Carboxyvinyl)-3-phosphoshikimate -> Orthophosphate + Chorismate  (cytoplasmic)
   Genes: aroC [SULAZ_1155]

4. Chorismate => Prephenate, EC 5.4.99.5
   Chorismate -> Prephenate  (cytoplasmic)
   Genes: pheA [SULAZ_0479]

5. Prephenate <=> Phenylpyruvate + H2O + CO2, EC 4.2.1.91, 4.2.1.51
   Prephenate <-> Phenylpyruvate + CO2 + H2O  (cytoplasmic)
   Genes: pheA [SULAZ_0479]

6. Phenylpyruvate + L-Glutamate <=> L-Phenylalanine + 2-Oxoglutarate, EC 2.6.1.57, 2.6.1.5, 2.6.1.1, 2.6.1.9
   Phenylpyruvate + L-Glutamate <-> L-Phenylalanine + 2-Oxoglutarate  (cytoplasmic)
   Genes: SULAZ_0302 or hisC [SULAZ_1128]

7. N-Acetyl-L-glutamate 5-semialdehyde + L-Glutamate <=> N-Acetylornithine + 2-Oxoglutarate, EC 2.6.1.11
   N-Acetyl-L-glutamate 5-semialdehyde + L-Glutamate <-> N-Acetylornithine + 2-Oxoglutarate  (cytoplasmic)
   Genes: argD [SULAZ_0682]

8. (S)-3-Methyl-2-oxopentanoic acid + L-Glutamate <=> L-Isoleucine + 2-Oxoglutarate, EC 2.6.1.42
   (S)-3-Methyl-2-oxopentanoic acid + L-Glutamate <-> L-Isoleucine + 2-Oxoglutarate  (cytoplasmic)
   Genes: ilvE [SULAZ_0763]

9. 3-Methyl-2-oxobutanoic acid + L-Glutamate <=> L-Valine + 2-Oxoglutarate, EC 2.6.1.42, 2.6.1.6
   L-Glutamate + 3-Methyl-2-oxobutanoic acid <-> L-Valine + 2-Oxoglutarate  (cytoplasmic)
   Genes: ilvE [SULAZ_0763]

10. 3-Phosphonooxypyruvate + L-Glutamate <=> O-Phospho-L-serine + 2-Oxoglutarate, EC 2.6.1.52
   3-Phosphonooxypyruvate + L-Glutamate <-> O-Phospho-L-serine + 2-Oxoglutarate  (cytoplasmic)
   Genes: SULAZ_0352

11. 3-(Imidazol-4-yl)-2-oxopropyl phosphate + L-Glutamate <=> L-Histidinol phosphate + 2-Oxoglutarate, EC 2.6.1.9
   3-(Imidazol-4-yl)-2-oxopropyl phosphate + L-Glutamate <-> L-Histidinol phosphate + 2-Oxoglutarate  (cytoplasmic)
   Genes: hisC [SULAZ_1128]

12. 4-Methyl-2-oxopentanoate + L-Glutamate <=> L-Leucine + 2-Oxoglutarate, EC 2.6.1.42, 2.6.1.6
   4-Methyl-2-oxopentanoate + L-Glutamate <-> L-Leucine + 2-Oxoglutarate  (cytoplasmic)
   Genes: ilvE [SULAZ_0763]

13. 2-Oxoglutarate + CO2 + NADPH + H+ <=> Isocitrate + NADP+, EC 1.1.1.42
   NADPH + CO2 + 2-Oxoglutarate + H+ <-> NADP+ + Isocitrate  (cytoplasmic)
   Genes: SULAZ_0526

14. L-Aspartate + 2-Oxoglutarate <=> Oxaloacetate + L-Glutamate, EC 2.6.1.1
   L-Aspartate + 2-Oxoglutarate <-> Oxaloacetate + L-Glutamate  (cytoplasmic)
   Genes: SULAZ_0302

15. ATP + L-Glutamate + Ammonia => ADP + Orthophosphate + L-Glutamine, EC 6.3.1.2
   Ammonia + ATP + L-Glutamate -> L-Glutamine + ADP + Orthophosphate  (cytoplasmic)
   Genes: glnA [SULAZ_0031]

16. ATP + L-Aspartate + L-Glutamine + H2O => AMP + Diphosphate + L-Asparagine + L-Glutamate, EC 6.3.5.4
   L-Glutamine + L-Aspartate + ATP + H2O -> Diphosphate + L-Asparagine + AMP + L-Glutamate  (cytoplasmic)
   Genes: asnB [SULAZ_0349]

17. ATP + L-Glutamate <=> ADP + L-Glutamyl 5-phosphate, EC 2.7.2.11
   ATP + L-Glutamate <-> ADP + L-Glutamyl 5-phosphate  (cytoplasmic)
   Genes: proB [SULAZ_1421]

18. L-Glutamyl 5-phosphate + NADPH + H+ => L-Glutamate 5-semialdehyde + Orthophosphate + NADP+, EC 1.2.1.41
   NADPH + L-Glutamyl 5-phosphate + H+ -> L-Glutamate 5-semialdehyde + NADP+ + Orthophosphate  (cytoplasmic)
   Genes: proA [SULAZ_1026]

19. L-Glutamate 5-semialdehyde <=> (S)-1-Pyrroline-5-carboxylate + H2O
   L-Glutamate 5-semialdehyde <-> (S)-1-Pyrroline-5-carboxylate + H2O  (cytoplasmic)

20. (S)-1-Pyrroline-5-carboxylate + NADPH + H+ => L-Proline + NADP+, EC 1.5.1.2
   NADPH + (S)-1-Pyrroline-5-carboxylate + H+ -> NADP+ + L-Proline  (cytoplasmic)
   Genes: proC [SULAZ_1638]

21. (S)-1-Pyrroline-5-carboxylate + NADH + H+ => L-Proline + NAD+, EC 1.5.1.2
   (S)-1-Pyrroline-5-carboxylate + NADH + H+ -> NAD+ + L-Proline  (cytoplasmic)
   Genes: proC [SULAZ_1638]

22. N-Acetylornithine + L-Glutamate <=> L-Ornithine + N-Acetyl-L-glutamate, EC 2.3.1.35
   N-Acetylornithine + L-Glutamate <-> N-Acetyl-L-glutamate + L-Ornithine  (cytoplasmic)
   Genes: argJ [SULAZ_0452]

23. Carbamoyl phosphate + L-Ornithine <=> Orthophosphate + L-Citrulline, EC 2.1.3.3
   L-Ornithine + Carbamoyl phosphate <-> L-Citrulline + Orthophosphate  (cytoplasmic)
   Genes: argF [SULAZ_0809]

24. ATP + L-Citrulline + L-Aspartate <=> AMP + Diphosphate + N-(L-Arginino)succinate, EC 6.3.4.5
   L-Aspartate + L-Citrulline + ATP <-> Diphosphate + N-(L-Arginino)succinate + AMP  (cytoplasmic)
   Genes: argG [SULAZ_0582]

25. N-(L-Arginino)succinate <=> Fumarate + L-Arginine, EC 4.3.2.1
   N-(L-Arginino)succinate <-> Fumarate + L-Arginine  (cytoplasmic)
   Genes: argH [SULAZ_1066]

26. ATP + N-Acetyl-L-glutamate <=> ADP + N-Acetyl-L-glutamate 5-phosphate, EC 2.7.2.8
   N-Acetyl-L-glutamate + ATP <-> ADP + N-Acetyl-L-glutamate 5-phosphate  (cytoplasmic)
   Genes: WP_083758898

27. N-Acetyl-L-glutamate 5-phosphate + NADPH + H+ <=> N-Acetyl-L-glutamate 5-semialdehyde + Orthophosphate + NADP+, EC 1.2.1.38
   NADPH + N-Acetyl-L-glutamate 5-phosphate + H+ <-> NADP+ + N-Acetyl-L-glutamate 5-semialdehyde + Orthophosphate  (cytoplasmic)
   Genes: argC [SULAZ_0442]

28. Acetyl-CoA + L-Glutamate <=> CoA + N-Acetyl-L-glutamate, EC 2.3.1.1
   L-Glutamate + Acetyl-CoA <-> N-Acetyl-L-glutamate + CoA  (cytoplasmic)
   Genes: argJ [SULAZ_0452] or SULAZ_0231

29. Chorismate + L-Glutamine <=> Anthranilate + Pyruvate + L-Glutamate, EC 4.1.3.27
   L-Glutamine + Chorismate <-> Anthranilate + L-Glutamate + Pyruvate  (cytoplasmic)
   Genes: (trpE [SULAZ_0315] and SULAZ_0207) or trpD [SULAZ_0181]

30. Pyruvate + 2-Oxobutanoate => (S)-2-Aceto-2-hydroxybutanoate + CO2, EC 2.2.1.6
   2-Oxobutanoate + Pyruvate -> (S)-2-Aceto-2-hydroxybutanoate + CO2  (cytoplasmic)
   Genes: ilvB [SULAZ_0084] and ilvN [SULAZ_0083]

31. (S)-2-Aceto-2-hydroxybutanoate <=> (R)-3-Hydroxy-3-methyl-2-oxopentanoate, EC 1.1.1.86, 5.4.99.3
   (S)-2-Aceto-2-hydroxybutanoate <-> (R)-3-Hydroxy-3-methyl-2-oxopentanoate  (cytoplasmic)
   Genes: ilvC [SULAZ_0081]

32. (R)-3-Hydroxy-3-methyl-2-oxopentanoate + NADPH + H+ <=> (R)-2,3-Dihydroxy-3-methylpentanoate + NADP+, EC 1.1.1.86
   NADPH + (R)-3-Hydroxy-3-methyl-2-oxopentanoate + H+ <-> NADP+ + (R)-2,3-Dihydroxy-3-methylpentanoate  (cytoplasmic)
   Genes: ilvC [SULAZ_0081]

33. (R)-2,3-Dihydroxy-3-methylpentanoate => (S)-3-Methyl-2-oxopentanoic acid + H2O, EC 4.2.1.9
   (R)-2,3-Dihydroxy-3-methylpentanoate -> (S)-3-Methyl-2-oxopentanoic acid + H2O  (cytoplasmic)
   Genes: ilvD [SULAZ_0898]

34. ATP + Pyruvate + HCO3- => ADP + Orthophosphate + Oxaloacetate, EC 6.4.1.1
   ATP + HCO3- + Pyruvate + H+ -> ADP + Orthophosphate + Oxaloacetate  (cytoplasmic)
   Genes: (accC_2 [SULAZ_0524] and oadA [SULAZ_0887]) or (accC_1 [SULAZ_0507] and WP_041675979) or (WP_041675979 and SULAZ_1496) or (accC_1 [SULAZ_0507] and oadA [SULAZ_0887]) or (oadA [SULAZ_0887] and SULAZ_1496) or (WP_041675979 and accC_2 [SULAZ_0524])

35. L-Aspartate 4-semialdehyde + Pyruvate <=> (2S,4S)-4-Hydroxy-2,3,4,5-tetrahydrodipicolinate + H2O, EC 4.3.3.7
   L-Aspartate 4-semialdehyde + Pyruvate <-> (2S,4S)-4-Hydroxy-2,3,4,5-tetrahydrodipicolinate + H2O  (cytoplasmic)
   Genes: dapA [SULAZ_0146]

36. (2S,4S)-4-Hydroxy-2,3,4,5-tetrahydrodipicolinate + NADH + H+ => 2,3,4,5-Tetrahydrodipicolinate + NAD+ + H2O, EC 1.17.1.8
   (2S,4S)-4-Hydroxy-2,3,4,5-tetrahydrodipicolinate + NADH + H+ -> 2,3,4,5-Tetrahydrodipicolinate + NAD+ + H2O  (cytoplasmic)
   Genes: dapB [SULAZ_1473]

37. 2,3,4,5-Tetrahydrodipicolinate + NADP+ + H2O => (2S,4S)-4-Hydroxy-2,3,4,5-tetrahydrodipicolinate + NADPH + H+, EC 1.17.1.8
   NADP+ + 2,3,4,5-Tetrahydrodipicolinate + H2O -> (2S,4S)-4-Hydroxy-2,3,4,5-tetrahydrodipicolinate + NADPH + H+  (cytoplasmic)
   Genes: dapB [SULAZ_1473]

38. Succinyl-CoA + 2,3,4,5-Tetrahydrodipicolinate + H2O => CoA + N-Succinyl-2-L-amino-6-oxoheptanedioate, EC 2.3.1.117
   Succinyl-CoA + 2,3,4,5-Tetrahydrodipicolinate + H2O -> CoA + N-Succinyl-2-L-amino-6-oxoheptanedioate  (cytoplasmic)
   Genes: SULAZ_1721

39. N-Succinyl-2-L-amino-6-oxoheptanedioate + L-Glutamate => N-Succinyl-LL-2,6-diaminoheptanedioate + 2-Oxoglutarate, EC 2.6.1.17
   L-Glutamate + N-Succinyl-2-L-amino-6-oxoheptanedioate -> N-Succinyl-LL-2,6-diaminoheptanedioate + 2-Oxoglutarate  (cytoplasmic)
   Genes: argD [SULAZ_0682]

40. LL-2,6-Diaminoheptanedioate + 2-Oxoglutarate => 2,3,4,5-Tetrahydrodipicolinate + L-Glutamate + H2O, EC 2.6.1.83
   LL-2,6-Diaminoheptanedioate + 2-Oxoglutarate -> 2,3,4,5-Tetrahydrodipicolinate + L-Glutamate + H2O  (cytoplasmic)
   Genes: dapC [SULAZ_1460]

41. 3-(4-Hydroxyphenyl)pyruvate + L-Glutamate <=> L-Tyrosine + 2-Oxoglutarate, EC 2.6.1.57, 2.6.1.5, 2.6.1.1, 2.6.1.9
   3-(4-Hydroxyphenyl)pyruvate + L-Glutamate <-> 2-Oxoglutarate + L-Tyrosine  (cytoplasmic)
   Genes: SULAZ_0302 or hisC [SULAZ_1128]

42. N-Succinyl-LL-2,6-diaminoheptanedioate + H2O => Succinate + LL-2,6-Diaminoheptanedioate, EC 6.2.1.20
   N-Succinyl-LL-2,6-diaminoheptanedioate + H2O -> Succinate + LL-2,6-Diaminoheptanedioate  (cytoplasmic)
   Genes: SULAZ_0787

43. LL-2,6-Diaminoheptanedioate <=> meso-2,6-Diaminoheptanedioate, EC 5.1.1.7
   LL-2,6-Diaminoheptanedioate <-> meso-2,6-Diaminoheptanedioate  (cytoplasmic)
   Genes: dapF [SULAZ_0972]

44. meso-2,6-Diaminoheptanedioate => L-Lysine + CO2, EC 4.1.1.20
   meso-2,6-Diaminoheptanedioate -> L-Lysine + CO2  (cytoplasmic)
   Genes: lysA [SULAZ_0394]

45. Acetyl-CoA + Pyruvate + H2O <=> (R)-2-Methylmalate + CoA, EC 2.3.1.182
   H2O + Pyruvate + Acetyl-CoA <-> (R)-2-Methylmalate + CoA  (cytoplasmic)
   Genes: SULAZ_1488

46. (R)-2-Methylmalate <=> 2-Methylmaleate + H2O, EC 4.2.1.35
   (R)-2-Methylmalate <-> 2-Methylmaleate + H2O  (cytoplasmic)

47. 2-Methylmaleate + H2O <=> D-erythro-3-Methylmalate, EC 4.2.1.35
   2-Methylmaleate + H2O <-> D-erythro-3-Methylmalate  (cytoplasmic)

48. D-erythro-3-Methylmalate + NAD+ <=> 2-Oxobutanoate + CO2 + NADH + H+, EC 1.1.1.85
   D-erythro-3-Methylmalate + NAD+ <-> 2-Oxobutanoate + CO2 + NADH + H+  (cytoplasmic)
   Genes: leuB [SULAZ_0271]

49. 2 Pyruvate => (S)-2-Acetolactate + CO2, EC 2.2.1.6
   2 Pyruvate -> (S)-2-Acetolactate + CO2  (cytoplasmic)
   Genes: ilvB [SULAZ_0084] and ilvN [SULAZ_0083]

50. (S)-2-Acetolactate + NADPH + H+ => 3-Hydroxy-3-methyl-2-oxobutanoic acid + NADP+, EC 1.1.1.86, 5.4.99.3
   NADPH + (S)-2-Acetolactate -> NADP+ + 3-Hydroxy-3-methyl-2-oxobutanoic acid + H+  (cytoplasmic)
   Genes: ilvC [SULAZ_0081]

51. 3-Hydroxy-3-methyl-2-oxobutanoic acid + NADPH + H+ => (R)-2,3-Dihydroxy-3-methylbutanoate + NADP+, EC 1.1.1.86
   NADPH + 3-Hydroxy-3-methyl-2-oxobutanoic acid + H+ -> NADP+ + (R)-2,3-Dihydroxy-3-methylbutanoate  (cytoplasmic)
   Genes: ilvC [SULAZ_0081]

52. (R)-2,3-Dihydroxy-3-methylbutanoate <=> 3-Methyl-2-oxobutanoic acid + H2O, EC 4.2.1.9
   (R)-2,3-Dihydroxy-3-methylbutanoate <-> H2O + 3-Methyl-2-oxobutanoic acid  (cytoplasmic)
   Genes: ilvD [SULAZ_0898]

53. Acetyl-CoA + 3-Methyl-2-oxobutanoic acid + H2O => alpha-Isopropylmalate + CoA, EC 2.3.3.13
   H2O + 3-Methyl-2-oxobutanoic acid + Acetyl-CoA -> CoA + alpha-Isopropylmalate  (cytoplasmic)
   Genes: leuA [SULAZ_0770]

54. alpha-Isopropylmalate <=> (2R,3S)-3-Isopropylmalate
   alpha-Isopropylmalate <-> (2R,3S)-3-Isopropylmalate  (cytoplasmic)

55. (2R,3S)-3-Isopropylmalate + NAD+ <=> 4-Methyl-2-oxopentanoate + CO2 + NADH + H+, EC 1.1.1.85
   (2R,3S)-3-Isopropylmalate + NAD+ <-> 4-Methyl-2-oxopentanoate + CO2 + NADH + H+  (cytoplasmic)
   Genes: leuB [SULAZ_0271]

56. Anthranilate + 5-Phospho-alpha-D-ribose 1-diphosphate <=> N-(5-Phospho-D-ribosyl)anthranilate + Diphosphate, EC 2.4.2.18
   Anthranilate + 5-Phospho-alpha-D-ribose 1-diphosphate <-> Diphosphate + N-(5-Phospho-D-ribosyl)anthranilate  (cytoplasmic)
   Genes: trpD [SULAZ_0181]

57. N-(5-Phospho-D-ribosyl)anthranilate <=> 1-(2-Carboxyphenylamino)-1-deoxy-D-ribulose 5-phosphate, EC 5.3.1.24
   N-(5-Phospho-D-ribosyl)anthranilate <-> 1-(2-Carboxyphenylamino)-1-deoxy-D-ribulose 5-phosphate  (cytoplasmic)
   Genes: trpF [SULAZ_1543] or hisA [SULAZ_0090]

58. 1-(2-Carboxyphenylamino)-1-deoxy-D-ribulose 5-phosphate => Indoleglycerol phosphate + CO2 + H2O, EC 4.1.1.48
   1-(2-Carboxyphenylamino)-1-deoxy-D-ribulose 5-phosphate -> CO2 + H2O + Indoleglycerol phosphate  (cytoplasmic)
   Genes: trpC [SULAZ_0951]

59. L-Serine + Indoleglycerol phosphate => L-Tryptophan + D-Glyceraldehyde 3-phosphate + H2O, EC 4.2.1.20
   L-Serine + Indoleglycerol phosphate -> D-Glyceraldehyde 3-phosphate + L-Tryptophan + H2O  (cytoplasmic)
   Genes: trpA [SULAZ_0382] and trpB [SULAZ_0850]

60. D-Ribose 5-phosphate + D-Xylulose 5-phosphate <=> Sedoheptulose 7-phosphate + D-Glyceraldehyde 3-phosphate, EC 2.2.1.1
   D-Ribose 5-phosphate + D-Xylulose 5-phosphate <-> D-Glyceraldehyde 3-phosphate + Sedoheptulose 7-phosphate  (cytoplasmic)
   Genes: SULAZ_1545

61. D-Glyceraldehyde 3-phosphate + Orthophosphate + NAD+ <=> 3-Phospho-D-glyceroyl phosphate + NADH + H+, EC 1.2.1.59, 1.2.1.12
   D-Glyceraldehyde 3-phosphate + Orthophosphate + NAD+ <-> 3-Phospho-D-glyceroyl phosphate + NADH + H+  (cytoplasmic)
   Genes: gap [SULAZ_0209]

62. ATP + 3-Phospho-D-glycerate <=> ADP + 3-Phospho-D-glyceroyl phosphate, EC 1.1.1.145, 5.3.3.1
   ATP + 3-Phospho-D-glycerate <-> 3-Phospho-D-glyceroyl phosphate + ADP  (cytoplasmic)
   Genes: SULAZ_0482

63. beta-D-Fructose 6-phosphate + D-Glyceraldehyde 3-phosphate <=> D-Erythrose 4-phosphate + D-Xylulose 5-phosphate, EC 2.2.1.1
   D-Glyceraldehyde 3-phosphate + beta-D-Fructose 6-phosphate <-> D-Erythrose 4-phosphate + D-Xylulose 5-phosphate  (cytoplasmic)
   Genes: SULAZ_1545

64. D-Xylulose 5-phosphate <=> D-Ribulose 5-phosphate, EC 5.1.3.1
   D-Xylulose 5-phosphate <-> D-Ribulose 5-phosphate  (cytoplasmic)
   Genes: WP_049751978

65. D-Ribose 5-phosphate <=> D-Ribulose 5-phosphate, EC 5.3.1.6
   D-Ribose 5-phosphate <-> D-Ribulose 5-phosphate  (cytoplasmic)

66. D-Ribulose 5-phosphate + Formaldehyde <=> D-arabino-Hex-3-ulose 6-phosphate, EC 1.11.1.7, 1.11.1.21
   D-Ribulose 5-phosphate + Formaldehyde <-> D-arabino-Hex-3-ulose 6-phosphate  (cytoplasmic)

67. D-arabino-Hex-3-ulose 6-phosphate <=> beta-D-Fructose 6-phosphate, EC 2.4.2.43
   D-arabino-Hex-3-ulose 6-phosphate <-> beta-D-Fructose 6-phosphate  (cytoplasmic)

68. ATP + beta-D-Fructose 6-phosphate => ADP + beta-D-Fructose 1,6-bisphosphate, EC 2.7.1.11
   ATP + beta-D-Fructose 6-phosphate -> ADP + beta-D-Fructose 1,6-bisphosphate  (cytoplasmic)
   Genes: WP_041676036

69. D-Erythrose 4-phosphate + beta-D-Fructose 6-phosphate <=> Sedoheptulose 7-phosphate + D-Glyceraldehyde 3-phosphate, EC 2.2.1.2
   D-Erythrose 4-phosphate + beta-D-Fructose 6-phosphate <-> D-Glyceraldehyde 3-phosphate + Sedoheptulose 7-phosphate  (cytoplasmic)
   Genes: tal [SULAZ_0768]

70. D-Glyceraldehyde 3-phosphate <=> Glycerone phosphate, EC 5.3.1.1
   D-Glyceraldehyde 3-phosphate <-> Glycerone phosphate  (cytoplasmic)
   Genes: tpiA [SULAZ_1524]

71. Phosphoenolpyruvate + D-Erythrose 4-phosphate + H2O => 2-Dehydro-3-deoxy-D-arabino-heptonate 7-phosphate + Orthophosphate, EC 2.5.1.54
   D-Erythrose 4-phosphate + Phosphoenolpyruvate + H2O -> 2-Dehydro-3-deoxy-D-arabino-heptonate 7-phosphate + Orthophosphate  (cytoplasmic)

72. 2-Dehydro-3-deoxy-D-arabino-heptonate 7-phosphate => 3-Dehydroquinate + Orthophosphate, EC 4.2.3.4
   2-Dehydro-3-deoxy-D-arabino-heptonate 7-phosphate -> 3-Dehydroquinate + Orthophosphate  (cytoplasmic)

73. 3-Dehydroquinate => 3-Dehydroshikimate + H2O, EC 4.2.1.10
   3-Dehydroquinate -> 3-Dehydroshikimate + H2O  (cytoplasmic)
   Genes: WP_041675826

74. 3-Dehydroshikimate + NADPH + H+ <=> Shikimate + NADP+, EC 1.1.1.282, 1.1.1.25
   3-Dehydroshikimate + NADPH + H+ <-> Shikimate + NADP+  (cytoplasmic)
   Genes: aroE [SULAZ_1462]

75. ATP + Shikimate => ADP + Shikimate 3-phosphate, EC 2.7.1.71
   Shikimate + ATP -> ADP + Shikimate 3-phosphate  (cytoplasmic)
   Genes: aroK [SULAZ_0186]

76. N-(5'-Phospho-D-1'-ribulosylformimino)-5-amino-1-(5''-phospho-D-ribosyl)-4-imidazolecarboxamide + L-Glutamine => D-erythro-1-(Imidazol-4-yl)glycerol 3-phosphate + 1-(5'-Phosphoribosyl)-5-amino-4-imidazolecarboxamide + L-Glutamate, EC 4.3.2.10
   N-(5'-Phospho-D-1'-ribulosylformimino)-5-amino-1-(5''-phospho-D-ribosyl)-4-imidazolecarboxamide + L-Glutamine -> D-erythro-1-(Imidazol-4-yl)glycerol 3-phosphate + 1-(5'-Phosphoribosyl)-5-amino-4-imidazolecarboxamide + L-Glutamate  (cytoplasmic)
   Genes: hisF [SULAZ_1487] and hisH [SULAZ_0383]

77. D-erythro-1-(Imidazol-4-yl)glycerol 3-phosphate => 3-(Imidazol-4-yl)-2-oxopropyl phosphate + H2O, EC 4.2.1.19
   D-erythro-1-(Imidazol-4-yl)glycerol 3-phosphate -> 3-(Imidazol-4-yl)-2-oxopropyl phosphate + H2O  (cytoplasmic)
   Genes: hisB [SULAZ_0964]

78. L-Histidinol phosphate + H2O => L-Histidinol + Orthophosphate, EC 3.1.3.15
   L-Histidinol phosphate + H2O -> L-Histidinol + Orthophosphate  (cytoplasmic)
   Genes: SULAZ_0099

79. O-Phospho-L-serine + Hydrogen sulfide => L-Cysteine + Orthophosphate, EC 2.5.1.65, 2.5.1.47
   O-Phospho-L-serine + Hydrogen sulfide -> L-Cysteine + Orthophosphate  (cytoplasmic)
   Genes: cysM [SULAZ_1060]

80. O-Phospho-L-serine + H2O => L-Serine + Orthophosphate, EC 3.1.3.3
   O-Phospho-L-serine + H2O -> L-Serine + Orthophosphate  (cytoplasmic)
   Genes: SULAZ_0230

81. 5,10-Methylenetetrahydrofolate + Glycine + H2O <=> Tetrahydrofolate + L-Serine, EC 2.1.2.1
   5,10-Methylenetetrahydrofolate + Glycine + H2O <-> L-Serine + Tetrahydrofolate  (cytoplasmic)
   Genes: glyA [SULAZ_1480]

82. L-Serine + Acetyl-CoA => O-Acetyl-L-serine + CoA, EC 2.3.1.30
   L-Serine + Acetyl-CoA -> O-Acetyl-L-serine + CoA  (cytoplasmic)

83. O-Acetyl-L-serine + Hydrogen sulfide => L-Cysteine + Acetate, EC 2.5.1.65, 2.5.1.47
   O-Acetyl-L-serine + Hydrogen sulfide -> L-Cysteine + Acetate  (cytoplasmic)
   Genes: cysM [SULAZ_1060]

84. Prephenate + NAD+ => 3-(4-Hydroxyphenyl)pyruvate + CO2 + NADH + H+, EC 3.1.2.6
   NAD+ + Prephenate -> 3-(4-Hydroxyphenyl)pyruvate + CO2 + NADH + H+  (cytoplasmic)
   Genes: SULAZ_0159

85. 5-Methyltetrahydrofolate + L-Homocysteine => Tetrahydrofolate + L-Methionine, EC 2.1.1.13
   L-Homocysteine + 5-Methyltetrahydrofolate -> L-Methionine + Tetrahydrofolate  (cytoplasmic)
   Genes: metH [SULAZ_0668]

86. ATP + L-Methionine + H2O => Orthophosphate + Diphosphate + S-Adenosyl-L-methionine, EC 2.5.1.6
   L-Methionine + ATP + H2O -> Diphosphate + S-Adenosyl-L-methionine + Orthophosphate  (cytoplasmic)
   Genes: metK [SULAZ_0897]

87. Oxygen + S-Adenosyl-L-methionine => CO2 + S-Adenosyl-L-homocysteine + 2 H+
   Oxygen + S-Adenosyl-L-methionine -> CO2 + S-Adenosyl-L-homocysteine + 2 H+  (cytoplasmic)

88. ATP + L-Aspartate => ADP + 4-Phospho-L-aspartate, EC 2.7.2.4
   L-Aspartate + ATP -> ADP + 4-Phospho-L-aspartate  (cytoplasmic)
   Genes: SULAZ_1497

89. 4-Phospho-L-aspartate + NADPH + H+ <=> L-Aspartate 4-semialdehyde + Orthophosphate + NADP+, EC 1.2.1.11
   NADPH + H+ + 4-Phospho-L-aspartate <-> NADP+ + L-Aspartate 4-semialdehyde + Orthophosphate  (cytoplasmic)
   Genes: asd [SULAZ_1661]

90. L-Aspartate 4-semialdehyde + NADPH + H+ => L-Homoserine + NADP+, EC 1.1.1.3
   NADPH + L-Aspartate 4-semialdehyde + H+ -> L-Homoserine + NADP+  (cytoplasmic)
   Genes: SULAZ_0413

91. ATP + L-Homoserine <=> ADP + O-Phospho-L-homoserine, EC 2.7.1.39
   L-Homoserine + ATP <-> ADP + O-Phospho-L-homoserine  (cytoplasmic)
   Genes: thrB [SULAZ_0423]

92. O-Phospho-L-homoserine + H2O => L-Threonine + Orthophosphate, EC 4.2.3.1
   H2O + O-Phospho-L-homoserine -> L-Threonine + Orthophosphate  (cytoplasmic)
   Genes: thrC_1 [SULAZ_0486]

93. L-Aspartate 4-semialdehyde + NADH + H+ => L-Homoserine + NAD+, EC 1.1.1.3
   L-Aspartate 4-semialdehyde + NADH + H+ -> L-Homoserine + NAD+  (cytoplasmic)
   Genes: SULAZ_0413

94. ATP + L-Aspartate + Ammonia => AMP + Diphosphate + L-Asparagine, EC 6.3.1.1, 6.3.5.4
   L-Aspartate + Ammonia + ATP -> Diphosphate + L-Asparagine + AMP  (cytoplasmic)
   Genes: asnB [SULAZ_0349]

95. 2-Phospho-D-glycerate <=> 3-Phospho-D-glycerate, EC 5.4.2.12, 5.4.2.11
   2-Phospho-D-glycerate <-> 3-Phospho-D-glycerate  (cytoplasmic)
   Genes: gpmA [SULAZ_1525]

96. 3-Phospho-D-glycerate + NAD+ <=> 3-Phosphonooxypyruvate + NADH + H+, EC 1.1.1.95
   NAD+ + 3-Phospho-D-glycerate <-> 3-Phosphonooxypyruvate + NADH + H+  (cytoplasmic)
   Genes: serA [SULAZ_1703]

97. ATP + D-Ribose 5-phosphate <=> AMP + 5-Phospho-alpha-D-ribose 1-diphosphate, EC 2.7.6.1
   D-Ribose 5-phosphate + ATP <-> AMP + 5-Phospho-alpha-D-ribose 1-diphosphate  (cytoplasmic)
   Genes: prs [SULAZ_0218]

98. ATP + 5-Phospho-alpha-D-ribose 1-diphosphate <=> 1-(5-Phospho-D-ribosyl)-ATP + Diphosphate, EC 2.4.2.17
   ATP + 5-Phospho-alpha-D-ribose 1-diphosphate <-> 1-(5-Phospho-D-ribosyl)-ATP + Diphosphate  (cytoplasmic)
   Genes: hisG [SULAZ_0398]

99. 1-(5-Phospho-D-ribosyl)-ATP + H2O => Phosphoribosyl-AMP + Diphosphate, EC 3.6.1.31
   1-(5-Phospho-D-ribosyl)-ATP + H2O -> Diphosphate + Phosphoribosyl-AMP  (cytoplasmic)
   Genes: hisI [SULAZ_0326]

100. Phosphoribosyl-AMP + H2O <=> 5-(5-Phospho-D-ribosylaminoformimino)-1-(5-phosphoribosyl)-imidazole-4-carboxamide, EC 3.5.4.19
   H2O + Phosphoribosyl-AMP <-> 5-(5-Phospho-D-ribosylaminoformimino)-1-(5-phosphoribosyl)-imidazole-4-carboxamide  (cytoplasmic)
   Genes: hisI [SULAZ_0326]

101. 5-(5-Phospho-D-ribosylaminoformimino)-1-(5-phosphoribosyl)-imidazole-4-carboxamide <=> N-(5'-Phospho-D-1'-ribulosylformimino)-5-amino-1-(5''-phospho-D-ribosyl)-4-imidazolecarboxamide, EC 5.3.1.16
   5-(5-Phospho-D-ribosylaminoformimino)-1-(5-phosphoribosyl)-imidazole-4-carboxamide <-> N-(5'-Phospho-D-1'-ribulosylformimino)-5-amino-1-(5''-phospho-D-ribosyl)-4-imidazolecarboxamide  (cytoplasmic)
   Genes: hisA [SULAZ_0090]

Genes: hisI, eno, ilvC, dapF, ilvB, ilvN, aroC, trpF, hisA, glnA, proB, metK, SULAZ_0482, proC, argD, argG, asd, dapB, argC, SULAZ_1545, SULAZ_1721, ilvD, WP_041675826, trpC, SULAZ_0787, cysM, asnB, gap, thrC_1, SULAZ_0302, hisC, serA, accC_2, oadA, accC_1, WP_041675979, SULAZ_1496, proA, SULAZ_0099, aroK, pheA, glyA, trpA, trpB, leuB, ilvE, trpD, thrB, SULAZ_0352, WP_083758898, dapA, metH, aroE, SULAZ_1488, SULAZ_0159, SULAZ_0526, SULAZ_1497, argJ, SULAZ_0413, WP_041676036, aroA, SULAZ_0231, gpmA, leuA, WP_049751978, hisF, hisH, tpiA, hisB, argH, trpE, SULAZ_0207, dapC, prs, SULAZ_0230, tal, argF, lysA, hisG

Subsystem: Biosynthesis of amino acids